Glycine, serine and threonine metabolism in Ruminococcus sp. CAG:488 (metagenomic species pangenome msp_0498)
Subsystem of Gut microbiome atlas model msp_0498, a genome-scale metabolic model of Ruminococcus sp. CAG:488 (metagenomic species pangenome msp_0498). It holds 19 reactions.
The model file names no subsystems; reactions are grouped by the subsystem or pathway that their identifiers have in BiGG, VMH, KEGG or MetaCyc, so a group may be only a fragment of its pathway.

1. ATP:L-aspartate 4-phosphotransferase, EC 2.7.2.4
   ATP + L-Aspartate + H+ <-> ADP + 4-Phospho-L-aspartate  (cytosol)

2. L-Aspartate-4-semialdehyde:NADP+ oxidoreductase (phosphorylating), EC 1.2.1.11
   NADP + Phosphate + L-Aspartate4-semialdehyde <-> NADPH + 4-Phospho-L-aspartate  (cytosol)

3. Sarcosine:oxygen oxidoreductase (demethylating), EC 1.5.3.1
   H2O + O2 + Sarcosine -> H2O2 + Glycine + Formaldehyde  (cytosol)

4. Glycine:2-oxoglutarate aminotransferase, EC 2.6.1.4
   2-Oxoglutarate + Glycine <-> L-Glutamate + Glyoxalate  (cytosol)

5. 3-Phosphoserine:2-oxoglutarate aminotransferase, EC 2.6.1.52
   2-Oxoglutarate + phosphoserine <-> L-Glutamate + 3-Phosphonooxypyruvate  (cytosol)

6. L-2,4-diaminobutyrate:2-oxoglutarate 4-aminotransferase, EC 2.6.1.76
   L-Glutamate + L-Aspartate4-semialdehyde <-> 2-Oxoglutarate + L-2,4-Diaminobutyrate  (cytosol)

7. L-2,4-diaminobutanoate carboxy-lyase, EC 4.1.1.86
   H+ + L-2,4-Diaminobutyrate -> CO2 + 1,3-Propanediamine  (cytosol)

8. 3-Phospho-D-glycerate:NAD+ 2-oxidoreductase, EC 1.1.1.95
   NADH + H+ + 3-Phosphonooxypyruvate -> NAD + 3-Phosphoglycerate  (cytosol)

9. L-Threonine acetaldehyde-lyase, EC 4.1.2.5
   Glycine + Acetaldehyde -> L-Threonine  (cytosol)

10. L-threonine ammonia-lyase, EC 4.3.1.19
   L-Threonine -> NH3 + 2-Oxobutyrate  (cytosol)

11. L-Cystathionine Lysteine-lyase (deaminating), EC 4.4.1.1
   H2O + Cystathionine <-> NH3 + L-Cysteine + 2-Oxobutyrate  (cytosol)

12. 5,10-Methylenetetrahydrofolate:glycine hydroxymethyltransferase, EC 2.1.2.1
   H2O + Glycine + 5-10-Methylenetetrahydrofolate <-> L-Serine + Tetrahydrofolate  (cytosol)

13. L-serine ammonia-lyase, EC 4.2.1.13, 4.3.1.15, 4.3.1.17, 4.3.1.19
   L-Serine -> NH3 + Pyruvate  (cytosol)

14. L-Serine hydro-lyase (adding indoleglycerol-phosphate), EC 4.2.1.20
   L-Serine + Indoleglycerol phosphate -> H2O + L-Tryptophan + Glyceraldehyde3-phosphate  (cytosol)

15. glycine:lipoylprotein oxidoreductase (decarboxylating and, EC 1.4.4.2
   Glycine + H+ + Lipoylprotein -> CO2 + S-Aminomethyldihydrolipoylprotein  (cytosol)

16. L-Threonine:NAD+ oxidoreductase, EC 1.1.1.103
   NADH + H+ + L-2-Amino-acetoacetate -> NAD + L-Threonine  (cytosol)

17. O-Phospho-L-homoserine phospho-lyase (adding water), EC 4.2.3.1, 4.2.99.2
   H2O + O-Phospho-L-homoserine -> Phosphate + H+ + L-Threonine  (cytosol)

18. L-Allothreonine acetaldehyde-lyase, EC 4.1.2.5
   L-Allothreonine -> Glycine + Acetaldehyde  (cytosol)

19. dihydrolipoylprotein:NAD+ oxidoreductase, EC 1.8.1.4
   NAD + Dihydrolipolprotein <-> NADH + H+ + Lipoylprotein  (cytosol)